262727.7 (emmamglass/PATHGENN): Metabolism of xenobiotics by cytochrome P450
Organism: Haemophilus influenzae R2846
20 reactions and 3 genes.
The model file names no subsystems; reactions are grouped by the subsystem or pathway that their identifiers have in BiGG, VMH, KEGG or MetaCyc, so a group may be only a fragment of its pathway.
Gene identifiers with a prefix, such as hie:R2846_0454, appear to be sequence matches in KEGG and can belong to other species.

1. Trichloroethanol:NAD+ oxidoreductase (rxn32682_c), EC 1.1.1.1
   Chloral hydrate + NADH + H+ ⇌ Trichloroethanol + H2O + NAD  (cytosol)
   Genes: hie:R2846_0454

2. glutathione-S-transferase (rxn16246_c), EC 2.5.1.18
   2,3-Epoxyaflatoxin B1 + GSH ⇌ Aflatoxin B1exo-8,9-epoxide-GSH  (cytosol)
   Genes: hie:R2846_0531 or cmp:Cha6605_2176

3. 1,1-Dichloroethylene-Epoxide:Glutathione S-(Chloroepoxyethyl)Transferase [2-(S-Glutathionyl)Acetyl-Chloride-Forming] (rxn04895_c), EC 2.5.1.18
   2,2-Dichlorooxirane + GSH ⇌ 2-(S-Glutathionyl)acetyl chloride + H+ + Cl-  (cytosol)
   Genes: hie:R2846_0531 or cmp:Cha6605_2176

4. Trichloroethene:Glutathione S-(1,2-Dichlorovinyl)Transferase (rxn04903_c), EC 2.5.1.18
   TCE + GSH ⇌ DCVG + H+ + Cl-  (cytosol)
   Genes: hie:R2846_0531 or cmp:Cha6605_2176

5. 2-(S-Glutathionyl)Acetyl-Chloride:Glutathione 2-(S-Glutathionyl)Acetyltransferase (rxn07181_c), EC 2.5.1.18
   GSH + 2-(S-Glutathionyl)acetyl chloride ⇌ 2-(S-Glutathionyl)acetyl glutathione + H+ + Cl-  (cytosol)
   Genes: hie:R2846_0531 or cmp:Cha6605_2176

6. Chloroacetyl-Chloride:Glutathione S-Chloroacetyltransferase (rxn04896_c), EC 2.5.1.18
   Chloroacetyl chloride + GSH ⇌ S-(2-Chloroacetyl)glutathione + H+ + Cl-  (cytosol)
   Genes: hie:R2846_0531 or cmp:Cha6605_2176

7. 1-Nitro-5-Hydroxy-6-Glutathionyl-5,6-Dihydronaphthalene Glutathione-Lyase (Epoxide-Forming) (rxn04832_c), EC 2.5.1.18
   1-Nitronaphthalene-5,6-oxide + GSH ⇌ 1-Nitro-5-hydroxy-6-glutathionyl-5,6-dihydronaphthalene  (cytosol)
   Genes: hie:R2846_0531 or cmp:Cha6605_2176

8. 1-Nitro-7-Hydroxy-8-Glutathionyl-7,8-Dihydronaphthalene Glutathione-Lyase (Epoxide-Forming) (rxn04830_c), EC 2.5.1.18
   1-Nitronaphthalene-7,8-oxide + GSH ⇌ 1-Nitro-7-hydroxy-8-glutathionyl-7,8-dihydronaphthalene  (cytosol)
   Genes: hie:R2846_0531 or cmp:Cha6605_2176

9. 2,3-Dihydro-2-S-Glutathionyl-3-Hydroxy Bromobenzene Glutathione-Lyase (Epoxide-Forming) (rxn04873_c), EC 2.5.1.18
   Bromobenzene-2,3-oxide + GSH ⇌ 2,3-Dihydro-2-S-glutathionyl-3-hydroxy bromobenzene  (cytosol)
   Genes: hie:R2846_0531 or cmp:Cha6605_2176

10. 7,8-dihydro-7-hydroxy-8-S-glutathionyl-benzo[a]pyrene hydrolase (rxn15652_c), EC 2.5.1.18
   Benzo[a]pyrene-cis-7,8-dihydrodiol + GSH ⇌ 7,8-Dihydro-7-hydroxy-8-S-glutathionyl-benzo[a]pyrene + H2O  (cytosol)
   Genes: hie:R2846_0531 or cmp:Cha6605_2176

11. (1S)-Hydroxy-(2S)-Glutathionyl-1,2-Dihydronaphthalene Glutathione-Lyase (Epoxide-Forming) (rxn04811_c), EC 2.5.1.18
   (1S,2R)-Naphthalene epoxide + GSH ⇌ (1S)-Hydroxy-(2S)-glutathionyl-1,2-dihydronaphthalene  (cytosol)
   Genes: hie:R2846_0531 or cmp:Cha6605_2176

12. S-(2,2-Dichloro-1-Hydroxy)Ethyl-Glutathione 2,2-Dichloroacetaldehyde-Lyase (Glutathione-Forming) (rxn04894_c), EC 2.5.1.18
   2,2-Dichloroacetaldehyde + GSH ⇌ S-(2,2-Dichloro-1-hydroxy)ethyl glutathione  (cytosol)
   Genes: hie:R2846_0531 or cmp:Cha6605_2176

13. 4,5-Dihydro-4-Hydroxy-5-S-Glutathionyl-Benzo[A]Pyrene Glutathione-Lyase (Epoxide-Forming) (rxn04886_c), EC 2.5.1.18
   Benzo[a]pyrene-4,5-oxide + GSH ⇌ 4,5-Dihydro-4-hydroxy-5-S-glutathionyl-benzo[a]pyrene  (cytosol)
   Genes: hie:R2846_0531 or cmp:Cha6605_2176

14. 2-Bromoacetaldehyde:Glutathione S-(Formylmethyl)Transferase (rxn31883_c), EC 2.5.1.18
   2-Bromoacetaldehyde + GSH ⇌ HBr + S-(Formylmethyl)glutathione + H+  (cytosol)
   Genes: hie:R2846_0531 or cmp:Cha6605_2176

15. 1,2-Dibromoethane:Glutathione Ethylenetransferase (rxn32152_c), EC 2.5.1.18
   1,2-Dibromoethane + GSH ⇌ Glutathione episulfonium ion + H+ + 2 HBr  (cytosol)
   Genes: hie:R2846_0531 or cmp:Cha6605_2176

16. (1R)-Glutathionyl-(2R)-Hydroxy-1,2-Dihydronaphthalene Glutathione-Lyase (Epoxide-Forming) (rxn04810_c), EC 2.5.1.18
   GSH + (1S,2R)-Naphthalene epoxide ⇌ (1R)-Glutathionyl-(2R)-hydroxy-1,2-dihydronaphthalene  (cytosol)
   Genes: hie:R2846_0531 or cmp:Cha6605_2176

17. 3,4-Dihydro-3-Hydroxy-4-S-Glutathionyl Bromobenzene Glutathione-Lyase (Epoxide-Forming) (rxn04872_c), EC 2.5.1.18
   Bromobenzene-3,4-oxide + GSH ⇌ 3,4-Dihydro-3-hydroxy-4-S-glutathionyl bromobenzene  (cytosol)
   Genes: hie:R2846_0531 or cmp:Cha6605_2176

18. 1-Nitro-5-Glutathionyl-6-Hydroxy-5,6-Dihydronaphthalene Glutathione-Lyase (Epoxide-Forming) (rxn04833_c), EC 2.5.1.18
   GSH + 1-Nitronaphthalene-5,6-oxide ⇌ 1-Nitro-5-glutathionyl-6-hydroxy-5,6-dihydronaphthalene  (cytosol)
   Genes: hie:R2846_0531 or cmp:Cha6605_2176

19. (1R)-Hydroxy-(2R)-Glutathionyl-1,2-Dihydronaphthalene Glutathione-Lyase (Epoxide-Forming) (rxn04809_c), EC 2.5.1.18
   (1R,2S)-Naphthalene epoxide + GSH ⇌ (1R)-Hydroxy-(2R)-glutathionyl-1,2-dihydronaphthalene  (cytosol)
   Genes: hie:R2846_0531 or cmp:Cha6605_2176

20. 1-Nitro-7-Glutathionyl-8-Hydroxy-7,8-Dihydronaphthalene Glutathione-Lyase (Epoxide-Forming) (rxn04831_c), EC 2.5.1.18
   GSH + 1-Nitronaphthalene-7,8-oxide ⇌ 1-Nitro-7-glutathionyl-8-hydroxy-7,8-dihydronaphthalene  (cytosol)
   Genes: hie:R2846_0531 or cmp:Cha6605_2176

Genes: hie:R2846_0454, hie:R2846_0531, cmp:Cha6605_2176